A KEGG organism pathway
Organism: Sphingobium indicum B90A (Prokaryotes > Bacteria > Alphaproteobacteria > Sphingobium)
Genes are placed on KEGG's reference pathway by orthology. The organism may not use every step.

## Reactions
* Malonyl-CoA + Acyl-carrier protein => Malonyl-[acyl-carrier protein]. Malonyl-CoA + Acyl-carrier protein <=> CoA + Malonyl-[acyl-carrier protein] (R01626, EC 2.3.1.39). Catalysed by [acyl-carrier-protein] S-malonyltransferase: SIDU_06615.
* Apo-[acyl-carrier protein] => Acyl-carrier protein. CoA + Apo-[acyl-carrier protein] <=> Adenosine 3',5'-bisphosphate + Acyl-carrier protein (R01625, EC 2.7.8.7). Catalysed by holo-[acyl-carrier protein] synthase: SIDU_10440, SIDU_16750.

## Other genes on the map
* SIDU_00980: phosphopantetheine-binding protein [K02078]
* SIDU_06600: acyl carrier protein [K02078]

This pathway is Mycolic acid biosynthesis - Sphingobium indicum B90A.
KEGG pathway sinb00074
Class: Metabolism > Lipid metabolism

Mycolic acids are alpha-alkyl, beta-hydroxy long-chain fatty acids, which are essential components of the cell walls of mycobacteria and related bacteria such as Nocardia and Rhodococcus. The structures of mycolic acids are composed of a meromycolic chain and an alpha-branch. Functional groups and carbon chain lengths vary depending on the genus, species and strain levels of bacteria. Corynebacteria also synthesize mycolic acids, called corynomycolic acids, which are shorter and less modified than mycobacterial mycolic acids. In mycobacteria, the biosynthetic pathway starts with de novo synthesis and elongation of fatty acids by FAS I and FAS II, respectively. FAS II products undergo further elongation, desaturation and modification to produce meromycolic acids, while carboxylation of very-long-chain acyl-CoA further elongated by FAS I yields carboxyacyl-CoA (alpha-branch). Mycolic beta-ketoester formed by condensation of the activated meromycolic chain and the carboxylated acyl chain, upon reduction, leads to the mature mycolate, TMM (trehalose monomycolate). Mycolyltransferase (Ag85) then catalyzes the transfer of a mycolate from TMM to the cell wall arabinogalactan and to other TMMs to form mAGP and TDM (trehalose dimycolate), respectively.
